# De Novo Triacylglycerol Biosynthesis TG(16:1(9Z)/18:1(9Z)/22:1(13Z)) (SMP0089571, PW090591)

Organism: Rattus norvegicus
Category: Metabolic

## Description
A triglyceride (TG, triacylglycerol, TAG, or triacylglyceride) is an ester derived from glycerol and three fatty acids. Triglycerides are the main constituents of body fat in humans and other animals, as well as vegetable fat. They are also present in the blood to enable the bidirectional transference of adipose fat and blood glucose from the liver, and are a major component of human skin oils (Wikipedia). De novo biosynthesis of triglycerides is also known as the phosphatidic acid pathway, and it is mainly associated with the liver and adipose tissue. All membrane-localized enzymes are coloured dark green in the image. First, dihydroxyacetone phosphate (or glycerone phosphate) from glycolysis is used by the cytosolic enzyme glycerol-3-phosphate dehydrogenase [NAD(+)] to synthesize sn-glycerol 3-phosphate. Second, the mitochondrial outer membrane enzyme glycerol-3-phosphate acyltransferase esterifies an acyl-group to the sn-1 position of sn-glycerol 3-phosphate to form 1-acyl-sn-glycerol 3-phosphate (lysophosphatidic acid or LPA). The next three steps are localized to the endoplasmic reticulum membrane. The enzyme 1-acyl-sn-glycerol-3-phosphate acyltransferase converts LPA into phosphatidic acid (1,2-diacyl-sn-glycerol 3-phosphate) by esterifying an acyl-group to the sn-2 position of the glycerol backbone. Next, magnesium-dependent phosphatidate phosphatase catalyzes the conversion of phosphatidic acid into diacylglycerol. Last, the enzyme diacylglycerol O-acyltransferase synthesizes triacylglycerol from diacylglycerol and a fatty acyl-CoA.

## Reactions and transport
1. NADH + Dihydroxyacetone phosphate + Hydrogen Ion => NAD + Glycerol 3-phosphate; enzyme: Glycerol-3-phosphate dehydrogenase [NAD(+)], cytoplasmic (Gpd1l)
2. Palmitoleyl-CoA + Glycerol 3-phosphate => Coenzyme A + LPA(16:1(9Z)/0:0); enzyme: Glycerol-3-phosphate acyltransferase 2, mitochondrial (Gpat2)
3. Transport: LPA(16:1(9Z)/0:0) [Mitochondrial Outer Membrane] => LPA(16:1(9Z)/0:0) [Endoplasmic Reticulum Membrane]
4. LPA(16:1(9Z)/0:0) + Oleoyl-CoA => Coenzyme A + PA(16:1(9Z)/18:1(9Z)); enzyme: 1-acylglycerol-3-phosphate O-acyltransferase 1
5. PA(16:1(9Z)/18:1(9Z)) + Water => DG(16:1(9Z)/18:1(9Z)/0:0) + Phosphate; enzyme: Lipin 2
6. DG(16:1(9Z)/18:1(9Z)/0:0) + Erucoyl-CoA => Coenzyme A + TG(16:1(9Z)/18:1(9Z)/22:1(13Z)); enzyme: Diacylglycerol O-acyltransferase (Dgat1)

## Linked pathways
Glycolysis via Dihydroxyacetone phosphate

## Proteins
Glycerol-3-phosphate dehydrogenase [NAD(+)] (Gpd1l, D3ZAP9); Glycerol-3-phosphate acyltransferase 2, mitochondrial (Gpat2, D3ZI76); 1-acylglycerol-3-phosphate O-acyltransferase 1; Lipin 2; Diacylglycerol O-acyltransferase 1 (Dgat1, Q9ERM3)

## Metabolites
Coenzyme A; DG(16:1(9Z)/18:1(9Z)/0:0); Dihydroxyacetone phosphate; Erucoyl-CoA; Glycerol 3-phosphate; Hydrogen Ion; LPA(16:1(9Z)/0:0); NAD; NADH; Oleoyl-CoA; PA(16:1(9Z)/18:1(9Z)); Palmitoleyl-CoA; Phosphate; TG(16:1(9Z)/18:1(9Z)/22:1(13Z)); Water